A KEGG organism pathway
Organism: Bacillus sp. V3 (Prokaryotes > Bacteria > Bacilli > Bacillus)
Genes are placed on KEGG's reference pathway by orthology. The organism may not use every step.
Only part of this genome's gene assignments is listed here.

Interactions and regulation (reference wiring, genes placed by orthology)
  Key: -> activation, -| inhibition, => induced expression, =| repressed expression, --- binding, -+- dissociation, ..> indirect effect, -/- lost interaction, ... state change.
  beta-Lactam antibiotics -> I7V34_02310 [oppC] (indirect effect)
  I7V34_02310 [oppC] -> I7V34_12225 [nagZ] (indirect effect)

Genes
  I7V34_12225: glycoside hydrolase family 3 C-terminal domain-containing protein [K01207; EC 3.2.1.52]
  I7V34_02310: ABC transporter permease [K15582]

The pathway described above: beta-Lactam resistance - Bacillus sp. V3
KEGG pathway bacv01501
Class: Human Diseases > Drug resistance: antimicrobial
